Lipid Metabolism in an organism or community that the file does not name
Subsystem of SRR9274671.asm1 (Gibbons-Lab/2021_microbiome_course_data), a genome-scale metabolic model of an organism or community that the file does not name. It holds 7 reactions and 3 genes.
The model file names no subsystems; reactions are grouped by the subsystem or pathway that their identifiers have in BiGG, VMH, KEGG or MetaCyc, so a group may be only a fragment of its pathway.

1. Transport by Glut-5 Transporter into Extracellular Space
   D-Glucarate [extracellular space] ⇌ D-Glucarate [cytosol]

2. Glycerate kinase
   ATP + (R)-Glycerate → 3-Phospho-D-glycerate + ADP + H+  (cytosol)
   Genes: k141_58_90

3. Glycerophosphodiester phosphodiesterase (Glycerophosphocholine)
   Sn-Glycero-3-phosphocholine + H2O → Choline + Glycerol 3-phosphate + H+  (extracellular space)
   Genes: k141_17_37

4. Glycerophosphodiester phosphodiesterase (Glycerophosphoethanolamine)
   Glycerophosphoglycerol + H2O → Glycerol 3-phosphate + Glycerol + H+  (extracellular space)
   Genes: k141_17_37

5. Glycerophosphodiester phosphodiesterase (Glycerophosphoserine)
   Glycerophosphoserine + H2O → Glycerol 3-phosphate + H+ + L-Serine  (extracellular space)
   Genes: k141_17_37

6. Glycerophosphodiester phosphodiesterase (Glycerophosphoglycerol)
   Glycerophosphoglycerol [extracellular space] + H2O [cytosol] → Glycerol 3-phosphate [cytosol] + Glycerol [cytosol] + H+ [cytosol]
   Genes: k141_17_37

7. NAD diphosphatase, peroxisomal
   H2O + NAD+ ⇌ AMP + NMN + 2 H+  (cytosol)
   Genes: k141_64_17

Genes: k141_58_90, k141_17_37, k141_64_17